AGORA2 Enterococcus faecium VRE 110: Glutathione metabolism
Organism: Enterococcus faecium VRE 110
4 reactions and 5 genes.

1. Alanyl Aminopeptidase (Cys-Gly) (AMPTASECG), EC 3.4.11.1, 3.4.11.2, 3.4.11.23, 3.4.13.-, 3.4.13.18
   L-cysteinylglycine + H2O → L-cysteine + Glycine  (cytosol)
   Genes: SM7_RS04800 or SM7_RS05570 or SM7_RS07615

2. Gamma-Glutamylcysteine Synthetase (GLUCYS), EC 6.3.2.2
   ATP + L-cysteine + L-glutamate → ADP + gamma-L-Glutamyl-L-cysteine + H+ + phosphate  (cytosol)
   Genes: SM7_RS10220

3. Glutathione Synthetase (GTHS), EC 6.3.2.3
   ATP + gamma-L-Glutamyl-L-cysteine + Glycine → ADP + Reduced glutathione + H+ + phosphate  (cytosol)
   Genes: SM7_RS10220

4. glutathione disulfide reductase (GTHRD), EC 1.8.1.7
   2 Reduced glutathione + NADP+ ⇌ Oxidized glutathione + H+ + NADPH  (cytosol)
   Genes: SM7_RS11010

Genes: SM7_RS04800, SM7_RS05570, SM7_RS07615, SM7_RS10220, SM7_RS11010